Glycerophospholipid metabolism in Escherichia coli (strain SMS-3-5 / SECEC)
Subsystem of Path2Models BMID000000140355, a genome-scale metabolic model of Escherichia coli (strain SMS-3-5 / SECEC). It holds 33 reactions and 54 genes.
The model assigns no subsystems; reactions are grouped by the KEGG pathway of their KEGG reaction, so a group may be only a fragment of its pathway. Arrows are two-way because the pipeline did not curate directions.

reaction | equation | compartment | EC | gene rule | PMID
CDP-diacylglycerol:L-serine 3-phosphatidyltransferase | H(+) + CMP + 3-sn-phosphatidyl-L-serine <-> a CDP-diacylglycerol + L-serine | intracellular | 2.7.8.8 | EcSMS35_2738 or MetaCyc_GHHB_2736_MONOMER | -
CTP:phosphatidate cytidyltransferase | H(+) + diphosphate(3-) + a CDP-diacylglycerol <-> H(+) + a 1,2-diacylglycerol-3-phosphate + CTP(3-) | intracellular | 2.7.7.41 | EcSMS35_0186 or EcSMS35_1763 or MetaCyc_GHHB_186_MONOMER or MetaCyc_GHHB_1761_MONOMER | -
acyl-CoA:1-acyl-sn-glycerol-3-phosphate 2-O-acyltransferase | a 1,2-diacylglycerol-3-phosphate + CoA <-> 1-acyl-sn-glycerol 3-phosphate + acyl-CoA | intracellular | 2.3.1.51 | EcSMS35_3309 or MetaCyc_GHHB_3306_MONOMER | -
acyl-CoA:sn-glycerol-3-phosphate 1-O-acyltransferase | CoA + 1-acyl-sn-glycerol 3-phosphate <-> acyl-CoA + sn-glycerol 3-phosphate(2-) | intracellular | 2.3.1.15 | EcSMS35_2037 or EcSMS35_3352 or EcSMS35_4503 or MetaCyc_GHHB_2035_MONOMER or MetaCyc_GHHB_3349_MONOMER or MetaCyc_GHHB_4494_MONOMER | -
sn-Glycero-3-phosphoethanolamine glycerophosphohydrolase | H2O + sn-glycero-3-phosphoethanolamine zwitterion <-> H(+) + ethanolamine + sn-glycerol 3-phosphate(2-) | intracellular | 3.1.4.2, 3.1.4.46 | EcSMS35_2391 or EcSMS35_3727 | -
ethanolamine ammonia-lyase (acetaldehyde-forming) | NH4(+) + acetaldehyde <-> ethanolamine | intracellular | 4.3.1.7 | EcSMS35_2595 or EcSMS35_2596 or EcSMS35_2597 or MetaCyc_GHHB_2593_MONOMER or MetaCyc_GHHB_2594_MONOMER | -
L-1-phosphatidylethanolamine:L-serine phosphatidyltransferase | ethanolamine + 3-sn-phosphatidyl-L-serine <-> sn-glycero-3-phosphoethanolamine zwitterion + L-serine | intracellular | 2.7.8.29 | EcSMS35_4631 | -
Phosphatidylethanolamine 2-acylhydrolase | H2O + sn-glycero-3-phosphoethanolamine zwitterion <-> H(+) + fatty acid anion + 1-acyl-sn-glycero-3-phosphoethanolamine | intracellular | 3.1.1.4 | EcSMS35_4188 | -
Phosphatidylcholine 1-acylhydrolase | H(+) + 2-acylglycerophosphocholine + fatty acid anion <-> H(+) + a 1,2-diacyl-sn-glycero-3-phosphocholine + H2O | intracellular | 3.1.1.32 | EcSMS35_4188 or MetaCyc_GHHB_4183_MONOMER | -
Phosphatidylcholine 2-acylhydrolase | H(+) + fatty acid anion + 1-acylglycerophosphocholine <-> H(+) + a 1,2-diacyl-sn-glycero-3-phosphocholine + H2O | intracellular | 3.1.1.4 | EcSMS35_4188 or MetaCyc_GHHB_1066_MONOMER or MetaCyc_GHHB_4915_MONOMER | -
Phosphatidylcholine cholinephosphohydrolase | H(+) + choline phosphate + 1,2-diacyl-sn-glycerol <-> a 1,2-diacyl-sn-glycero-3-phosphocholine + H2O | intracellular | 3.1.4.3 | - | -
Phosphatidylcholine phosphatidohydrolase | H(+) + a 1,2-diacylglycerol-3-phosphate + choline <-> a 1,2-diacyl-sn-glycero-3-phosphocholine + H2O | intracellular | 3.1.4.4 | - | -
Phosphatidylserine 1-acylhydrolase | H2O + 3-sn-phosphatidyl-L-serine <-> 2-acyl-sn-glycero-3-phosphoserine + fatty acid anion | intracellular | 3.1.1.32 | EcSMS35_4188 | -
Phosphatidylethanolamine 1-acylhydrolase | H2O + sn-glycero-3-phosphoethanolamine zwitterion <-> H(+) + fatty acid anion + 2-acyl-sn-glycero-3-phosphoethanolamine | intracellular | 3.1.1.32 | EcSMS35_4188 or MetaCyc_GHHB_4183_MONOMER | -
1-Acyl-sn-glycero-3-phosphoethanolamine aldehydohydrolase | H2O + 1-acyl-sn-glycero-3-phosphoethanolamine <-> H(+) + sn-glycero-3-phosphoethanolamine zwitterion + fatty acid anion | intracellular | 3.1.1.5 | EcSMS35_4192 | -
L-2-Lysophosphatidylethanolamine aldehydohydrolase | H2O + 2-acyl-sn-glycero-3-phosphoethanolamine <-> sn-glycero-3-phosphoethanolamine zwitterion + fatty acid anion | intracellular | 3.1.1.5 | EcSMS35_4192 | -
R02744 | H2O + 2-acylglycerophosphocholine <-> H(+) + L-alpha-glycerophosphocholine + fatty acid anion | intracellular | 3.1.1.5 | EcSMS35_4192 or MetaCyc_GHHB_541_MONOMER or MetaCyc_GHHB_4187_MONOMER | -
1-Acyl-sn-glycero-3-phosphocholine acylhydrolase | H2O + 1-acylglycerophosphocholine <-> L-alpha-glycerophosphocholine + fatty acid anion | intracellular | 3.1.1.4, 3.1.1.5 | EcSMS35_4192 | -
sn-Glycero-3-phosphocholine glycerophosphohydrolase | H2O + L-alpha-glycerophosphocholine <-> H(+) + sn-glycerol 3-phosphate(2-) + choline | intracellular | 3.1.4.2, 3.1.4.46 | EcSMS35_2391 or EcSMS35_3727 | -
sn-Glycerol-3-phosphate:NAD+ 2-oxidoreductase | H(+) + NADH(2-) + glycerone phosphate <-> sn-glycerol 3-phosphate(2-) + NAD(+) | intracellular | 1.1.1.261, 1.1.1.8, 1.1.1.94 | EcSMS35_3945 | -
sn-Glycerol-3-phosphate:NADP+ 2-oxidoreductase | H(+) + NADPH + glycerone phosphate <-> NADP(+) + sn-glycerol 3-phosphate(2-) | intracellular | 1.1.1.261, 1.1.1.94 | EcSMS35_3945 or MetaCyc_GHHB_3941_MONOMER | -
sn-Glycerol-3-phosphate:(acceptor) 2-oxidoreductase | H(+) + sn-glycerol 3-phosphate(2-) + FAD <-> H(+) + FADH2 + glycerone phosphate | intracellular | 1.1.5.3, 1.1.99.5 | EcSMS35_2393 or EcSMS35_2394 or EcSMS35_2395 or EcSMS35_3706 | -
Phosphatidylglycerophosphate phosphohydrolase | H2O + 3-(3-sn-phosphatidyl)-sn-glycerol 1-phosphate <-> sn-glycerol 3-phosphate(2-) + phosphate | intracellular | 3.1.3.27 | EcSMS35_0454 or EcSMS35_1851 or MetaCyc_GHHB_452_MONOMER or MetaCyc_GHHB_1849_MONOMER | -
CDP-diacylglycerol:sn-glycerol-3-phosphate 3-phosphatidyltransferase | H(+) + CMP + 3-(3-sn-phosphatidyl)-sn-glycerol 1-phosphate <-> a CDP-diacylglycerol + sn-glycerol 3-phosphate(2-) | intracellular | 2.7.8.5 | EcSMS35_1271 or MetaCyc_GHHB_1269_MONOMER | -
CDP-diacylglycerol phosphatidylhydrolase | H2O + a CDP-diacylglycerol <-> 2 H(+) + a 1,2-diacylglycerol-3-phosphate + CMP | intracellular | 3.6.1.26 | EcSMS35_4358 or MetaCyc_GHHB_4352_MONOMER or MetaCyc_GHHB_4425_MONOMER | -
ATP:1,2-diacylglycerol 3-phosphotransferase | H(+) + a 1,2-diacylglycerol-3-phosphate + ADP <-> ATP + 1,2-diacyl-sn-glycerol | intracellular | 2.7.1.107 | EcSMS35_4504 or MetaCyc_GHHB_4495_MONOMER | -
1,2-diacyl-sn-glycerol 3-phosphate phosphohydrolase | 1,2-diacyl-sn-glycerol + phosphate <-> a 1,2-diacylglycerol-3-phosphate + H2O | intracellular | 3.1.3.4, 3.1.3.81 | EcSMS35_4504 | -
CTP:1,2-diacyl-sn-glycerol 3-phosphotransferase | H(+) + a 1,2-diacylglycerol-3-phosphate + CDP <-> 1,2-diacyl-sn-glycerol + CTP(3-) | intracellular | 2.7.1.174 | EcSMS35_4504 | -
CTP:choline-phosphate cytidylyltransferase | H(+) + choline phosphate + CTP(3-) <-> H(+) + diphosphate(3-) + CDP-choline(1-) | intracellular | 2.7.7.15 | EcSMS35_0255 | -
CDP-diacylglycerol:phosphatidylglycerol 3-phosphatidyltransferase | H(+) + CMP + a cardiolipin <-> a CDP-diacylglycerol + sn-glycerol 3-phosphate(2-) | intracellular | 2.7.8.-, 2.7.8.5 | EcSMS35_0812 or EcSMS35_1891 or MetaCyc_GHHB_1889_MONOMER | -
R07390 | alditol + a cardiolipin <-> 2 sn-glycerol 3-phosphate(2-) | intracellular | 2.7.8.- | EcSMS35_0812 or EcSMS35_1891 or MetaCyc_GHHB_810_MONOMER or MetaCyc_GHHB_1889_MONOMER | -
Phsophatidyl-L-serine carboxy-lyase | H(+) + 3-sn-phosphatidyl-L-serine <-> CO(2) + sn-glycero-3-phosphoethanolamine zwitterion | intracellular | 4.1.1.65 | EcSMS35_4631 or MetaCyc_GHHB_4622_MONOMER | -
2-Acyl-sn-glycero-3-phosphoethanolamine O-acyltransferase | 2-acyl-sn-glycero-3-phosphoethanolamine + acyl-[acyl-carrier protein] <-> sn-glycero-3-phosphoethanolamine zwitterion + holo-[acyl-carrier protein] | intracellular | 2.3.1.40 | EcSMS35_2984 or MetaCyc_GHHB_2980_MONOMER | -